Starch and sucrose metabolism in Lactobacillus jensenii
Subsystem of Lactobacillus jensenii 115-3-CHN (Tjmoutinho/Lactobacillus), a genome-scale metabolic model of Lactobacillus jensenii. It holds 8 reactions and 7 genes.
The model file names no subsystems; reactions are grouped by the subsystem or pathway that their identifiers have in BiGG, VMH, KEGG or MetaCyc, so a group may be only a fragment of its pathway.

1. alpha,alpha-Trehalose:orthophosphate beta-D-glucosyltransferase, EC 2.4.1.64
   Phosphate + TRHL <=> D-Glucose + beta-D-Glucose 1-phosphate  (cytosol)
   Genes: 575605_._3_._peg_._1192

2. Maltose:phosphate 1-beta-D-glucosyltransferase, EC 2.4.1.8
   Phosphate + Maltose <=> D-Glucose + beta-D-Glucose 1-phosphate  (cytosol)
   Genes: 575605_._3_._peg_._1192

3. Maltodextrin glucosidase (maltotriose), EC 2.4.1.8, 3.2.1.20
   H2O + Amylotriose <=> D-Glucose + Maltose  (cytosol)
   Genes: 575605_._3_._peg_._1190

4. maltose glucohydrolase, EC 3.2.1.20
   H2O + Maltose => 2 D-Glucose  (cytosol)
   Genes: 575605_._3_._peg_._1190 or 575605_._3_._peg_._1458

5. beta-D-Glucose 1-phosphate 1,6-phosphomutase, EC 5.4.2.6
   beta-D-Glucose 1-phosphate <=> beta-D-Glucose 6-phosphate  (cytosol)
   Genes: 575605_._3_._peg_._1193 or 575605_._3_._peg_._1193

6. Maltose-6'-phosphate 6-phosphoglucohydrolase, EC 3.2.1.122
   H2O + maltose-6-phosphate => D-Glucose + D-glucose-6-phosphate  (cytosol)
   Genes: 575605_._3_._peg_._1447

7. sucrose:phosphate alpha-D-glucosyltransferase, EC 2.4.1.7
   Phosphate + Sucrose <=> D-Fructose + Glucose-1-phosphate  (cytosol)
   Genes: 575605_._3_._peg_._1293

8. 3-phospho-D-glyceroyl-phosphate:alpha-D-glucose-1-phosphate 6-phosphotransferase, EC 2.7.1.106
   H+ + Glucose-1-phosphate + 1,3-Bisphospho-D-glycerate <=> 3-Phosphoglycerate + alpha-D-glucose-1,6-biphosphate  (cytosol)
   Genes: 575605_._3_._peg_._726